Arginine and proline metabolism in an organism or community that the file does not name
Subsystem of Mergem of iABA974 (mergem v1.1.0) (AzizBenA/iABA974_SoF1_GEM), a genome-scale metabolic model of an organism or community that the file does not name. It holds 37 reactions and 35 genes.
The model file names no subsystems; reactions are grouped by the subsystem or pathway that their identifiers have in BiGG, VMH, KEGG or MetaCyc, so a group may be only a fragment of its pathway.

1. Acetylornithine deacetylase, EC 3.5.1.14, 3.5.1.16
   N2-Acetyl-L-ornithine + H2O -> Acetate + Ornithine  (cytosol)
   Genes: AAFOLC_12265 or AAFOLC_14555 or AAFOLC_14890 or AAFOLC_20205
   Rhea 15941, 15942; KEGG R00669; MetaNetX MNXR95377

2. Ornithine carbamoyltransferase, EC 2.1.3.3
   Carbamoyl phosphate + Ornithine <-> L-Citrulline + H+ + Phosphate  (cytosol)
   Genes: AAFOLC_05210
   Rhea 19513, 19514; KEGG R01398; MetaNetX MNXR102137

3. Argininosuccinate synthase, EC 6.3.4.5
   L-Aspartate + ATP + L-Citrulline -> AMP + N(omega)-(L-Arginino)succinate + H+ + Diphosphate  (cytosol)
   Genes: AAFOLC_00835
   Rhea 10932, 10933; KEGG R01954; MetaNetX MNXR138060

4. Argininosuccinate lyase, EC 4.3.2.1
   N(omega)-(L-Arginino)succinate <-> L-Arginine + Fumarate  (cytosol)
   Genes: AAFOLC_02920
   Rhea 24020, 24021; KEGG R01086; MetaNetX MNXR138059

5. Arginine racemase, EC 5.1.1.9
   L-Arginine <-> D-Arginine  (cytosol)
   Rhea 18070, 18071; MetaNetX MNXR106586

6. Ornithine Decarboxylase, EC 4.1.1.17
   H+ + Ornithine -> CO2 + Putrescine  (cytosol)
   Genes: AAFOLC_00965
   Rhea 22964, 22965; KEGG R00670; MetaNetX MNXR102209

7. Putrescine Transaminase, EC 2.6.1.29, 2.6.1.82
   2-Oxoglutarate + Putrescine -> 4-Aminobutanal + L-Glutamate  (cytosol)
   Genes: AAFOLC_09890 or AAFOLC_10795
   Rhea 23816, 23817; KEGG R01155; MetaNetX MNXR103337

8. Aminobutyraldehyde dehydrogenase, EC 1.2.1.-, 1.2.1.19, 1.2.1.3
   4-Aminobutanal + H2O + NAD+ -> 4-Aminobutanoate + 2 H+ + NADH  (cytosol)
   Genes: AAFOLC_02270 or AAFOLC_08760 or AAFOLC_09880 or AAFOLC_10255 or AAFOLC_16740 or AAFOLC_20965
   Rhea 19105, 19106; KEGG R02549; MetaNetX MNXR95191

9. 4-aminobutyrate transaminase, EC 2.6.1.19
   4-Aminobutanoate + 2-Oxoglutarate -> L-Glutamate + Succinic semialdehyde  (cytosol)
   Genes: AAFOLC_05205 or AAFOLC_10795
   Rhea 23352, 23353; KEGG R01648; MetaNetX MNXR95186

10. N-acetylglutamate synthase, EC 2.3.1.1
   Acetyl-CoA + L-Glutamate -> N-Acetyl-L-glutamate + CoA + H+  (cytosol)
   Genes: AAFOLC_20205
   Rhea 24292, 24293; KEGG R00259; MetaNetX MNXR95259, MNXR190531

11. Acetylglutamate kinase, EC 2.7.2.8
   N-Acetyl-L-glutamate + ATP -> N-Acetyl-L-glutamyl 5-phosphate + ADP  (cytosol)
   Genes: AAFOLC_04295
   Rhea 14629, 14630; KEGG R02649; MetaNetX MNXR95256

12. N-acetyl-g-glutamyl-phosphate reductase, EC 1.2.1.38
   N-Acetyl-L-glutamate 5-semialdehyde + NADP+ + Phosphate <-> N-Acetyl-L-glutamyl 5-phosphate + H+ + NADPH  (cytosol)
   Genes: AAFOLC_14065
   Rhea 21588, 21589; KEGG R03443; MetaNetX MNXR95530

13. Acetylornithine transaminase, EC 2.6.1.11
   N2-Acetyl-L-ornithine + 2-Oxoglutarate <-> N-Acetyl-L-glutamate 5-semialdehyde + L-Glutamate  (cytosol)
   Genes: AAFOLC_05205 or AAFOLC_10795
   Rhea 18049, 18050; KEGG R02283; MetaNetX MNXR95388

14. N-acetylornithine deacetylase
   N-Acetyl-L-glutamate 5-semialdehyde + H2O -> Acetate + L-Glutamate 5-semialdehyde  (cytosol)
   Genes: AAFOLC_12265 or AAFOLC_14555
   Rhea 30503, 30504; MetaNetX MNXR101860

15. Ornithine transaminase, EC 2.6.1.13
   2-Oxoglutarate + Ornithine <-> L-Glutamate 5-semialdehyde + L-Glutamate  (cytosol)
   Genes: AAFOLC_05205
   Rhea 25160, 25161; KEGG R00667; MetaNetX MNXR102220

16. Glutamate 5-kinase, EC 2.7.2.11
   ATP + L-Glutamate -> ADP + L-Glutamate 5-phosphate  (cytosol)
   Genes: AAFOLC_01285
   Rhea 14877, 14878; KEGG R00239; MetaNetX MNXR100277

17. Glutamate-5-semialdehyde dehydrogenase, EC 1.2.1.41
   L-Glutamate 5-phosphate + H+ + NADPH -> L-Glutamate 5-semialdehyde + NADP+ + Phosphate  (cytosol)
   Genes: AAFOLC_01275
   Rhea 19541, 19542; KEGG R03313; MetaNetX MNXR99896

18. Succinate-semialdehyde dehydrogenase (NAD), EC 1.2.1.16, 1.2.1.24
   H2O + NAD+ + Succinic semialdehyde -> 2 H+ + NADH + Succinate  (cytosol)
   Genes: AAFOLC_10255 or AAFOLC_16925 or AAFOLC_19340 or AAFOLC_19755
   Rhea 13217, 13218; KEGG R00713; MetaNetX MNXR104540

19. Succinate-semialdehyde dehydrogenase (NADP), EC 1.2.1.16, 1.2.1.79
   H2O + NADP+ + Succinic semialdehyde -> 2 H+ + NADPH + Succinate  (cytosol)
   Genes: AAFOLC_10255 or AAFOLC_16740 or AAFOLC_19340 or AAFOLC_19755
   Rhea 13213, 13214; KEGG R00714; MetaNetX MNXR104541

20. Agmatinase, EC 3.5.3.11
   Agmatine + H2O -> Putrescine + Urea  (cytosol)
   Genes: AAFOLC_10950
   Rhea 13929, 13930; KEGG R01157; MetaNetX MNXR95554

21. Aminopeptidase (pro-gly), EC 3.4.11.2
   H2O + L-Prolinylglycine -> Glycine + L-Proline  (cytosol)
   Genes: AAFOLC_00045 or AAFOLC_06230 or AAFOLC_18495
   Rhea 28799, 28800; MetaNetX MNXR95829, MNXR152983

22. Proline dehydrogenase, EC 1.5.-.-, 1.5.99.8
   FAD + L-Proline -> 1-Pyrroline-5-carboxylate + FADH2 + H+  (cytosol)
   Genes: AAFOLC_16295
   Rhea 26124, 26125; KEGG R10507; MetaNetX MNXR103187, MNXR192607

23. 1-pyrroline-5-carboxylate dehydrogenase, EC 1.2.1.88, 1.5.1.12
   1-Pyrroline-5-carboxylate + 2 H2O + NAD+ -> L-Glutamate + H+ + NADH  (cytosol)
   Genes: AAFOLC_16295
   Rhea 16417, 16418; KEGG R00707; MetaNetX MNXR102301

24. Pyrroline-5-carboxylate reductase, EC 1.5.1.2
   1-Pyrroline-5-carboxylate + 2 H+ + NADPH -> NADP+ + L-Proline  (cytosol)
   Genes: AAFOLC_22230
   Rhea 14109, 14110; KEGG R01251; MetaNetX MNXR102302

25. Proline dehydrogenase (q8), EC 1.5.1.2
   L-Proline + Ubiquinone-8 -> 1-Pyrroline-5-carboxylate + H+ + Ubiquinol-8  (cytosol)
   Genes: AAFOLC_16295
   MetaNetX MNXR137689

26. Pyrroline-5-carboxylate reductase(nadh), EC 1.5.1.2, 1.5.99.8
   1-Pyrroline-5-carboxylate + 2 H+ + NADH -> NAD+ + L-Proline  (cytosol)
   Genes: AAFOLC_22230
   Rhea 14105, 14106; KEGG R01248; MetaNetX MNXR102303

27. PROR, EC 5.1.1.4, 5.1.1.8
   L-Proline <-> D-Proline  (cytosol)
   Rhea 10683; MetaNetX MNXR106886

28. Carbamoyl-phosphate synthase (glutamine-hydrolysing), EC 6.3.5.5
   2 ATP + L-Glutamine + H2O + Bicarbonate -> 2 ADP + Carbamoyl phosphate + L-Glutamate + 2 H+ + Phosphate  (cytosol)
   Genes: AAFOLC_10040 or AAFOLC_21620 or (AAFOLC_10040 and AAFOLC_21620)
   Rhea 18633, 18634; KEGG R00575; MetaNetX MNXR96485

29. L hydroxyproline reductase  NAD, EC 1.5.1.12, 1.5.1.2
   L 1 Pyrroline 3 hydroxy 5 carboxylate + 2 H+ + NADH -> Trans 4 Hydroxy L proline + NAD+  (cytosol)
   Genes: AAFOLC_22230
   KEGG R03291; MetaNetX MNXR100698

30. L hydroxyproline reductase  NADP, EC 1.5.1.12, 1.5.1.2
   L 1 Pyrroline 3 hydroxy 5 carboxylate + 2 H+ + NADPH <-> Trans 4 Hydroxy L proline + NADP+  (cytosol)
   Genes: AAFOLC_22230
   KEGG R03293; MetaNetX MNXR100699

31. Oxoarginine decarboxylase, EC 4.1.1.75
   2-Oxoarginine + H+ -> CO2 + 4-Guanidinobutanal  (cytosol)
   Rhea 11340, 11341; KEGG R03178; MetaNetX MNXR102132

32. 4 Guanidinobutanoate, EC 1.2.1.54
   4-Guanidinobutanal + H2O + NAD+ -> 4 Guanidinobutanoate + 2 H+ + NADH  (cytosol)
   Genes: AAFOLC_09880
   Rhea 14381, 14382; KEGG R03177; MetaNetX MNXR100083

33. 4-Guanidinobutanoate amidinohydrolase, EC 3.5.3.7
   4 Guanidinobutanoate + H2O -> 4-Aminobutanoate + Urea  (cytosol)
   Rhea 19501, 19502; KEGG R01990; MetaNetX MNXR100467

34. L-1-pyrroline-3-hydroxy-5-carboxylate dehydrogenase, EC 1.2.1.88, 1.5.1.12
   L 1 Pyrroline 3 hydroxy 5 carboxylate + 2 H2O + NAD+ -> L erythro 4 Hydroxyglutamate + H+ + NADH  (cytosol)
   Rhea 31155, 31156; KEGG R04444; MetaNetX MNXR102616, MNXR100683

35. L erythro 4 Hydroxyglutamate2 oxoglutarate aminotransferase, EC 2.6.1.23
   2-Oxoglutarate + L erythro 4 Hydroxyglutamate -> 4 Hydroxy 2 oxoglutarate + L-Glutamate  (cytosol)
   Genes: AAFOLC_04000 or AAFOLC_05700 or AAFOLC_09940
   MetaNetX MNXR97908, MNXR148082

36. PY5CCR, EC 1.5.1.2, 1.5.1.12
   L 1 Pyrroline 3 hydroxy 5 carboxylate + NADH + 2 H+ -> Trans 4 Hydroxy L proline + NAD+  (cytosol)
   Genes: AAFOLC_22230
   MetaNetX MNXR100698

37. PY5CCR2, EC 1.5.1.2, 1.5.1.12
   L 1 Pyrroline 3 hydroxy 5 carboxylate + NADPH + 2 H+ -> Trans 4 Hydroxy L proline + NADP+  (cytosol)
   Genes: AAFOLC_22230
   MetaNetX MNXR100699